Glyoxylate and dicarboxylate metabolism in Escherichia coli 2726800
Subsystem of AGORA2 Escherichia coli 2726800, a genome-scale metabolic model of Escherichia coli 2726800, version 2.01. It holds 21 reactions and 42 genes.

1. 2-Hydroxy-3-oxoadipate glyoxylate-lyase (carboxylating)
   2-Hydroxy-3-oxoadipate + Carbon dioxide <=> 2-Oxoglutarate + glyoxylate + proton  (cytosol)
   Genes: EC2726800_RS14350

2. glyoxalate carboligase, EC 4.1.1.47
   2 glyoxylate + proton => 2-Hydroxy-3-oxopropanoate + Carbon dioxide  (cytosol)
   Genes: WP_001758798.1 or EC2726800_RS03535

3. hydroxypyruvate isomerase, EC 5.3.1.22
   3-hydroxypyruvate <=> 2-Hydroxy-3-oxopropanoate  (cytosol)
   Genes: EC2726800_RS17495 or EC2726800_RS03540 or WP_001758784.1

4. tartronate semialdehyde reductase irreversible
   2-Hydroxy-3-oxopropanoate + proton + Nicotinamide adenine dinucleotide - reduced => D-glycerate + Nicotinamide adenine dinucleotide  (cytosol)
   Genes: (WP_001303675.1 or EC2726800_RS19615 or WP_000765839.1 or EC2726800_RS03545) or (EC2726800_RS03545 or EC2726800_RS19615 or WP_000765839.1 or WP_001303675.1)

5. Glycerate Kinase, EC 2.7.1.165, 2.7.1.31
   ATP + D-glycerate => D-Glycerate 2-phosphate + ADP + proton  (cytosol)
   Genes: WP_000789751.1 or EC2726800_RS15295 or EC2726800_RS11095

6. tartronate semialdehyde reductase, NADP, EC 1.1.1.60
   2-Hydroxy-3-oxopropanoate + proton + Nicotinamide adenine dinucleotide phosphate - reduced <=> D-glycerate + Nicotinamide adenine dinucleotide phosphate  (cytosol)
   Genes: (WP_001303675.1 or WP_000765839.1 or EC2726800_RS19615 or EC2726800_RS03545) or (EC2726800_RS03545 or WP_001303675.1 or EC2726800_RS19615 or WP_000765839.1)

7. Glyoxylate Oxidase
   glyoxylate + Water + Nicotinamide adenine dinucleotide => 2 proton + Nicotinamide adenine dinucleotide - reduced + oxalate(2-)  (cytosol)
   Genes: WP_001075690.1 or WP_000153502.1 or WP_001759521.1 or WP_000115957.1

8. Glyoxylate synthase, reversible, EC 2.3.3.9
   Coenzyme A + proton + L-malate <=> Acetyl-CoA + glyoxylate + Water  (cytosol)
   Genes: 1116122.3.3785_45.peg or 1116122.3.4891_44.peg

9. Formate Dehydrogenase, EC 1.2.1.2
   Formate + Nicotinamide adenine dinucleotide => Carbon dioxide + Nicotinamide adenine dinucleotide - reduced  (cytosol)
   Genes: EC2726800_RS09795 or (EC2726800_RS09780 or EC2726800_RS09785) or EC2726800_RS09790 or EC2726800_RS09925 or (EC2726800_RS23780 or EC2726800_RS23775) or EC2726800_RS23765 or EC2726800_RS23770 or EC2726800_RS23785

10. Formamide hydro-lyase
   Formamide <=> hydrogen cyanide + Water  (cytosol)
   Genes: WP_001199390.1

11. Glycolaldehyde dehydrogenase, EC 1.2.1.21
   glycolaldehyde + Water + Nicotinamide adenine dinucleotide <=> glycolate + 2 proton + Nicotinamide adenine dinucleotide - reduced  (cytosol)
   Genes: EC2726800_RS09450

12. Glycolate oxidase, EC 1.1.3.15
   glycolate + O2 => glyoxylate + Hydrogen peroxide  (cytosol)
   Genes: WP_000026117.1 or (unknown gene and EC2726800_RS18860)

13. Glycolate oxidase, EC 1.1.3.15
   glycolate + Ubiquinone-8 => glyoxylate + Ubiquinol-8  (cytosol)
   Genes: EC2726800_RS18855 and EC2726800_RS18850 and EC2726800_RS18860

14. Glycolate oxidase, EC 1.1.3.15
   glycolate + Menaquinone 8 => glyoxylate + Menaquinol 8  (cytosol)
   Genes: EC2726800_RS18850 and EC2726800_RS18855 and EC2726800_RS18860

15. Glycolate oxidase, EC 1.1.3.15
   2-Demethylmenaquinone 8 + glycolate => 2-Demethylmenaquinol 8 + glyoxylate  (cytosol)
   Genes: EC2726800_RS18855 and EC2726800_RS18850 and EC2726800_RS18860

16. lacaldehyde reductase (S-propane-1,2-diol forming), EC 1.1.1.77
   proton + (S)-lactaldehyde + Nicotinamide adenine dinucleotide - reduced <=> (S)-propane-1,2-diol + Nicotinamide adenine dinucleotide  (cytosol)
   Genes: (WP_000013588.1 or EC2726800_RS17785) or (WP_000013588.1 or EC2726800_RS17785)

17. Phosphoglycolate Phosphatase, EC 3.1.3.18
   2-phosphonatoglycolate(3-) + Water => glycolate + hydrogenphosphate  (cytosol)
   Genes: WP_001031729.1 or EC2726800_RS20865

18. (R,R)-tartrate carboxy-lyase (D-glycerate-forming), irreversible
   proton + L-tartrate => Carbon dioxide + D-glycerate  (cytosol)
   Genes: EC2726800_RS11925 and EC2726800_RS11925

19. L(+)-tartrate dehydratase, EC 4.2.1.32
   L-tartrate => Water + Oxaloacetate  (cytosol)
   Genes: EC2726800_RS19300 or EC2726800_RS19295

20. tartrate dehydrogenase, EC 1.1.1.93
   Nicotinamide adenine dinucleotide + L-tartrate <=> proton + Nicotinamide adenine dinucleotide - reduced + Oxaloglycolate  (cytosol)
   Genes: (EC2726800_RS11925 and EC2726800_RS11925) or EC2726800_RS11925

21. meso-Tartaric acid:NAD+ oxidoreductase, EC 1.1.1.93
   Nicotinamide adenine dinucleotide + meso-Tartrate <=> proton + Nicotinamide adenine dinucleotide - reduced + Oxaloglycolate  (cytosol)
   Genes: (EC2726800_RS11925 and EC2726800_RS11925) or EC2726800_RS11925